One subsystem of Lactobacillus reuteri strain 484_39 (Tjmoutinho/Lactobacillus), a genome-scale metabolic model of Limosilactobacillus reuteri: 5 reactions and 2 genes.
The model file names no subsystems; reactions are grouped by the subsystem or pathway that their identifiers have in BiGG, VMH, KEGG or MetaCyc, so a group may be only a fragment of its pathway.

1. (2S,3S)-3-hydroxy-2-methylbutanoyl-CoA:NAD+ oxidoreductase, EC 1.1.1.178, 1.1.1.35
   NAD + 2-methyl-3-hydroxy-butyryl-CoA ⇌ NADH + H+ + 2-Methylacetoacetyl-CoA  (cytosol)
   Genes: 1598_._178_._peg_._1147 or 1598_._178_._peg_._1147

2. acetyl-CoA:propanoyl-CoA 2-C-acetyltransferase, EC 2.3.1.16, 2.3.1.9
   Acetyl-CoA + Propionyl-CoA ⇌ CoA + 2-Methylacetoacetyl-CoA  (cytosol)
   Genes: 1598_._178_._peg_._5

3. (S)-3-Hydroxy-3-methylglutaryl-CoA hydro-lyase (trans-3-methylglutaconyl-CoA-forming), EC 4.2.1.18
   HMG-CoA → H2O + 3-Methylglutaconyl-CoA  (cytosol)

4. 3-Methylcrotonoyl-CoA:carbon-dioxide ligase (ADP-forming), EC 6.4.1.4
   ADP + Phosphate + H+ + 3-Methylglutaconyl-CoA → ATP + H2CO3 + Dimethylacryloyl-CoA  (cytosol)

5. (2S,3S)-3-Hydroxy-2-methylbutanoyl-CoA hydro-liase, EC 4.2.1.17
   2-methyl-3-hydroxy-butyryl-CoA → H2O + Tiglyl-CoA  (cytosol)

Subsystem: Valine, leucine and isoleucine degradation